A KEGG organism pathway
Organism: Wolbachia endosymbiont of Cimex lectularius (Prokaryotes > Bacteria > Alphaproteobacteria > Wolbachia)
Derived from the reference map by orthology, which does not show that the pathway is active here.

[Reactions]
  3-Amino-2-oxopropyl phosphate => Pyridoxine phosphate. 3-Amino-2-oxopropyl phosphate + 1-Deoxy-D-xylulose 5-phosphate <=> Pyridoxine phosphate + Orthophosphate + 2 H2O (R05838, EC 2.6.99.2). Catalysed by pyridoxine 5-phosphate synthase: pdxJ (WCLE_00750).
  Pyridoxine phosphate => Pyridoxal phosphate. Pyridoxine phosphate + Oxygen <=> Hydrogen peroxide + Pyridoxal phosphate (R00278, EC 1.4.3.5). Catalysed by pyridoxamine 5'-phosphate oxidase: pdxH (WCLE_003750).
  Pyridoxine <=> Pyridoxal. Pyridoxine + Oxygen <=> Pyridoxal + Hydrogen peroxide (R01711, EC 1.4.3.5). Catalysed by pyridoxamine 5'-phosphate oxidase: pdxH.
  Pyridoxamine phosphate => Pyridoxal phosphate. Pyridoxamine phosphate + H2O + Oxygen <=> Pyridoxal phosphate + Ammonia + Hydrogen peroxide (R00277, EC 1.4.3.5). Catalysed by pyridoxamine 5'-phosphate oxidase: pdxH.
  Pyridoxamine <=> Pyridoxal. Pyridoxamine + H2O + Oxygen <=> Pyridoxal + Ammonia + Hydrogen peroxide (R01710, EC 1.4.3.5). Catalysed by pyridoxamine 5'-phosphate oxidase: pdxH.

The pathway described above: Vitamin B6 metabolism - Wolbachia endosymbiont of Cimex lectularius
KEGG pathway wcl00750
Class: Metabolism > Metabolism of cofactors and vitamins
